One subsystem of Gut microbiome atlas model msp_0151, a genome-scale metabolic model of Butyricimonas synergistica 2 (metagenomic species pangenome msp_0151): 10 reactions.
The model file names no subsystems; reactions are grouped by the subsystem or pathway that their identifiers have in BiGG, VMH, KEGG or MetaCyc, so a group may be only a fragment of its pathway.

1. 3-Carboxy-3-hydroxy-4-methylpentanoate 3-methyl-2-oxobutanoate-lyase, EC 2.3.3.13, 4.1.3.12
   H2O + Acetyl-CoA + 3-Methyl-2-oxobutanoate => CoA + H+ + 2-Isopropylmalate  (cytosol)

2. 2-Isopropylmalate hydro-lyase, EC 4.2.1.33
   2-Isopropylmalate <=> H2O + 2-Isopropylmaleate  (cytosol)

3. 3-Isopropylmalate hydro-lyase, EC 4.2.1.33
   3-Isopropylmalate <=> H2O + 2-Isopropylmaleate  (cytosol)

4. (R)-2-Methylmalate hydro-lyase, EC 4.2.1.35
   D-Citramalate <=> H2O + Citraconate  (cytosol)

5. rxn02751
   H2O + Citraconate <=> D-erythro-3-Methylmalate  (cytosol)

6. (R)-2,3-Dihydroxy-3-methylbutanoate:NADP+ oxidoreductase, EC 1.1.1.86
   NADPH + H+ + 2-Oxo-3-hydroxyisovalerate => NADP + 2,3-Dihydroxy-isovalerate  (cytosol)

7. 2-aceto-2-hydroxybutanoate synthase, EC 4.1.3.18
   Pyruvate + H+ + 2-Oxobutyrate => CO2 + 2-Aceto-2-hydroxybutanoate  (cytosol)

8. (S)-2-Aceto-2-hydroxybutanoate:NADP+ oxidoreductase (isomerizing), EC 1.1.1.86, 5.4.99.3
   2-Aceto-2-hydroxybutanoate <=> (R)-3-Hydroxy-3-methyl-2-oxopentanoate  (cytosol)

9. (R)-2,3-Dihydroxy-3-methylpentanoate:NADP+ oxidoreductase, EC 1.1.1.86
   NADPH + H+ + (R)-3-Hydroxy-3-methyl-2-oxopentanoate => NADP + 2,3-Dihydroxy-3-methylvalerate  (cytosol)

10. (R)-2,3-Dihydroxy-3-methylpentanoate hydro-lyase, EC 4.2.1.9
   2,3-Dihydroxy-3-methylvalerate => H2O + 3MOP  (cytosol)

Subsystem: Valine, leucine and isoleucine biosynthesis